One subsystem of testModelManipulation (opencobra/cobratoolbox), a genome-scale metabolic model of Escherichia coli str. K-12 substr. MG1655: 26 reactions and 22 genes.

1. Anthranilate phosphoribosyltransferase, EC 2.4.2.18
   Anthranilate + 5-Phospho-alpha-D-ribose 1-diphosphate => Diphosphate + N-(5-Phospho-D-ribosyl)anthranilate  (cytosol)
   Genes: trpD [b1263]

2. Phosphoribosylanthranilate isomerase (irreversible), EC 5.3.1.24
   N-(5-Phospho-D-ribosyl)anthranilate => 1-(2-Carboxyphenylamino)-1-deoxy-D-ribulose 5-phosphate  (cytosol)
   Genes: trpC [b1262]

3. Indole-3-glycerol-phosphate synthase, EC 4.1.1.48
   1-(2-Carboxyphenylamino)-1-deoxy-D-ribulose 5-phosphate + H+ => C'-(3-Indolyl)-glycerol 3-phosphate + CO2 + H2O  (cytosol)
   Genes: trpC [b1262]

4. Tryptophan synthase (indoleglycerol phosphate), EC 4.2.1.20
   C'-(3-Indolyl)-glycerol 3-phosphate + ser-L => Glyceraldehyde 3-phosphate + H2O + trp-L  (cytosol)
   Genes: trpA [b1260] and trpB [b1261]

5. Tryptophanase (L-tryptophan), EC 4.1.99.1
   H2O + trp-L => Indole + Ammonium + Pyruvate  (cytosol)
   Genes: tnaA [b3708]

6. Tryptophanase (L-tryptophan), EC 4.1.99.1
   Indole + Ammonium + Pyruvate => H2O + trp-L  (cytosol)
   Genes: tnaA [b3708]

7. Tryptophan synthase (indole), EC 4.2.1.122, 4.2.1.20
   Indole + ser-L => H2O + trp-L  (cytosol)
   Genes: trpA [b1260] and trpB [b1261]

8. Tryptophan synthase (indoleglycerol phosphate), EC 4.1.2.8, 4.2.1.20
   C'-(3-Indolyl)-glycerol 3-phosphate => Glyceraldehyde 3-phosphate + Indole  (cytosol)
   Genes: trpA [b1260] and trpB [b1261]

9. Anthranilate synthase, EC 4.1.3.27
   Chorismate + gln-L => Anthranilate + glu-L + H+ + Pyruvate  (cytosol)
   Genes: trpD [b1263] and trpE [b1264]

10. Phenylalanine transaminase, EC 2.6.1.1, 2.6.1.5, 2.6.1.57
   glu-L + Phenylpyruvate => 2-Oxoglutarate + phe-L  (cytosol)
   Genes: tyrB [b4054] or ilvE [b3770] or aspC [b0928]

11. Phenylalanine transaminase, EC 2.6.1.1, 2.6.1.5, 2.6.1.57
   2-Oxoglutarate + phe-L => glu-L + Phenylpyruvate  (cytosol)
   Genes: tyrB [b4054] or ilvE [b3770] or aspC [b0928]

12. Tyrosine transaminase, EC 2.6.1.1, 2.6.1.5, 2.6.1.57
   3-(4-Hydroxyphenyl)pyruvate + glu-L => 2-Oxoglutarate + tyr-L  (cytosol)
   Genes: tyrB [b4054] or aspC [b0928]

13. Tyrosine transaminase, EC 2.6.1.1, 2.6.1.5, 2.6.1.57
   2-Oxoglutarate + tyr-L => 3-(4-Hydroxyphenyl)pyruvate + glu-L  (cytosol)
   Genes: tyrB [b4054] or aspC [b0928]

14. Chorismate mutase, EC 5.4.99.5
   Chorismate => Prephenate  (cytosol)
   Genes: pheA [b2599] or tyrA [b2600]

15. Prephenate dehydrogenase, EC 1.3.1.12
   NAD+ + Prephenate => 3-(4-Hydroxyphenyl)pyruvate + CO2 + NADH  (cytosol)
   Genes: tyrA [b2600]

16. Prephenate dehydratase, EC 4.2.1.51, 4.2.1.91
   H+ + Prephenate => CO2 + H2O + Phenylpyruvate  (cytosol)
   Genes: pheA [b2599]

17. Chorismate synthase, EC 4.2.3.5
   5-O-(1-Carboxyvinyl)-3-phosphoshikimate => Chorismate + Phosphate  (cytosol)
   Genes: aroC [b2329]

18. 3-deoxy-D-arabino-heptulosonate 7-phosphate synthetase, EC 2.5.1.54
   D-Erythrose 4-phosphate + H2O + Phosphoenolpyruvate => 2-Dehydro-3-deoxy-D-arabino-heptonate 7-phosphate + Phosphate  (cytosol)
   Genes: aroF [b2601] or aroG [b0754] or aroH [b1704]

19. 3-dehydroquinate synthase, EC 4.2.3.4
   2-Dehydro-3-deoxy-D-arabino-heptonate 7-phosphate => 3-Dehydroquinate + Phosphate  (cytosol)
   Genes: aroB [b3389]

20. DHQD_f
   3-Dehydroquinate => 3-Dehydroshikimate + H2O  (cytosol)
   Genes: aroD [b1693]

21. DHQD_b
   3-Dehydroshikimate + H2O => 3-Dehydroquinate  (cytosol)
   Genes: aroD [b1693]

22. Shikimate dehydrogenase, EC 1.1.1.25, 1.1.1.282
   3-Dehydroshikimate + H+ + NADPH => NADP+ + Shikimate  (cytosol)
   Genes: aroE [b3281] or ydiB [b1692]

23. Shikimate dehydrogenase, EC 1.1.1.25, 1.1.1.282
   NADP+ + Shikimate => 3-Dehydroshikimate + H+ + NADPH  (cytosol)
   Genes: aroE [b3281] or ydiB [b1692]

24. Shikimate kinase, EC 2.7.1.71
   ATP C10H12N5O13P3 + Shikimate => ADP C10H12N5O10P2 + H+ + Shikimate 5-phosphate  (cytosol)
   Genes: aroK [b3390] or aroL [b0388]

25. 3-phosphoshikimate 1-carboxyvinyltransferase, EC 2.5.1.19
   Phosphoenolpyruvate + Shikimate 5-phosphate => 5-O-(1-Carboxyvinyl)-3-phosphoshikimate + Phosphate  (cytosol)
   Genes: aroA [b0908]

26. 3-phosphoshikimate 1-carboxyvinyltransferase, EC 2.5.1.19
   5-O-(1-Carboxyvinyl)-3-phosphoshikimate + Phosphate => Phosphoenolpyruvate + Shikimate 5-phosphate  (cytosol)
   Genes: aroA [b0908]

Subsystem: Tyrosine Tryptophan and Phenylalanine Metabolism